One subsystem of blankName (saracardoso/Metabolic_Models), a genome-scale metabolic model of Homo sapiens: 230 reactions and 97 genes (part 1 of 2).

1. MAR01581, EC 1.14.13.17
   cholesterol + H+ + NADPH + O2 => 7alpha-hydroxycholesterol + H2O + NADP+  (endoplasmic reticulum)
   Genes: CYP7A1
   Evidence: PMID 1591235, 2106520, 7288293 Closed in the default model.

2. MAR01584, EC 1.1.1.181
   7alpha-hydroxycholesterol + NAD+ => 7alpha-hydroxycholest-4-en-3-one + H+ + NADH  (endoplasmic reticulum)
   Genes: HSD3B7 Closed in the default model.

3. MAR01589, EC 1.14.13.95
   7alpha-hydroxycholest-4-en-3-one + H+ + NADPH + O2 => 7alpha,12alpha-dihydroxycholest-4-en-3-one + H2O + NADP+  (endoplasmic reticulum)
   Genes: CYP8B1
   Evidence: PMID 1591235, 6806291 Closed in the default model.

4. MAR01590, EC 1.14.13.95
   7alpha-hydroxycholest-4-en-3-one + H+ + NADH + O2 => 7alpha,12alpha-dihydroxycholest-4-en-3-one + H2O + NAD+  (endoplasmic reticulum)
   Genes: CYP8B1

5. MAR01585, EC 1.1.1.181
   7alpha-hydroxycholesterol + NADP+ => 7alpha-hydroxycholest-4-en-3-one + H+ + NADPH  (endoplasmic reticulum)
   Genes: HSD3B7
   Evidence: PMID 12679481 Closed in the default model.

6. MAR01595, EC 1.3.1.3, 1.3.99.6
   7alpha,12alpha-dihydroxycholest-4-en-3-one + H+ + NADPH => 7alpha,12alpha-dihydroxy-5beta-cholestan-3-one + NADP+  (cytosol)
   Genes: AKR1D1
   Evidence: PMID 7508385 Closed in the default model.

7. MAR01598, EC 1.1.1.50
   7alpha,12alpha-dihydroxy-5beta-cholestan-3-one + H+ + NADH => 5beta-cholestan-3alpha,7alpha,12alpha-triol + NAD+  (cytosol)
   Genes: AKR1C4
   Evidence: PMID 1591235, 3459552 Closed in the default model.

8. MAR01604, EC 1.14.13.15
   5beta-cholestan-3alpha,7alpha,12alpha-triol + H+ + NADPH + O2 => 5beta-cholestane-3alpha,7alpha,12alpha,26-tetrol + H2O + NADP+  (cytosol)
   Genes: CYP27A1
   Evidence: PMID 1591235, 271969, 4026854, 7077149 Closed in the default model.

9. MAR01608, EC 1.14.13.15
   5beta-cholestane-3alpha,7alpha,12alpha,26-tetrol + NAD+ => 3alpha,7alpha,12alpha-trihydroxy-5beta-cholestan-26-al + H+ + NADH  (cytosol)
   Genes: CYP27A1
   Evidence: PMID 1591235, 6338006 Closed in the default model.

10. MAR01611, EC 1.14.13.15
   3alpha,7alpha,12alpha-trihydroxy-5beta-cholestan-26-al + H2O + NAD+ => 3alpha,7alpha,12alpha-trihydroxy-5beta-cholestanate + 2 H+ + NADH  (cytosol)
   Genes: CYP27A1
   Evidence: PMID 1591235, 5723340, 5914340 Closed in the default model.

11. MAR01627, EC 6.2.1.7
   3alpha,7alpha,12alpha-trihydroxy-5beta-cholestanate + ATP + CoA => 25(R)THCA-CoA + AMP + PPi  (cytosol)
   Genes: SLC27A5 or SLC27A2
   Evidence: PMID 10479480, 10749848, 11980911

12. Aldehyde Dehydrogenase (NAD+), EC 1.2.1.3
   3alpha,7alpha,12alpha-trihydroxy-5beta-cholestanate + 2 H+ + NADH => H2O + NAD+ + 3alpha,7alpha,12alpha-trihydroxy-5beta-cholestan-27-al  (cytosol)
   Genes: ALDH3A1 or ALDH9A1
   Evidence: PMID 1591235 Closed in the default model.

13. RE2626C
   H2O + NADP+ + 3alpha,7alpha,12alpha-trihydroxy-5beta-cholestan-27-al => 3alpha,7alpha,12alpha-trihydroxy-5beta-cholestanate + 2 H+ + NADPH  (cytosol)
   Evidence: PMID 9210654, 9660774 Closed in the default model.

14. MAR01803, EC 1.14.13.15
   3alpha,7alpha,12alpha-trihydroxy-5beta-cholestan-26-al + H+ + NADH => 5beta-cholestane-3alpha,7alpha,12alpha,27-tetraol + NAD+  (cytosol)
   Genes: CYP27A1
   Evidence: PMID 9660774 Closed in the default model.

15. MAR01804, EC 1.14.13.-
   5beta-cholestane-3alpha,7alpha,12alpha,27-tetraol + H+ + NADPH + O2 => 5beta-cholestane-3alpha,7alpha,12alpha,27,27-pentaol + H2O + NADP+  (cytosol)
   Genes: CYP2E1 or CYP27A1
   Evidence: PMID 9210654, 9660774 Closed in the default model.

16. RE3252C
   5beta-cholestane-3alpha,7alpha,12alpha,27,27-pentaol => H2O + 3alpha,7alpha,12alpha-trihydroxy-5beta-cholestan-27-al  (cytosol)
   Evidence: PMID 9210654, 9660774 Closed in the default model.

17. RE3251C
   5beta-cholestane-3alpha,7alpha,12alpha,26-tetrol + H+ + NADPH + O2 => 5beta-cholestane-3alpha,7alpha,12alpha,27,27-pentaol + H2O + NADP+  (cytosol)
   Evidence: PMID 9210654, 9660774 Closed in the default model.

18. MAR01599, EC 1.1.1.50, 1.1.1.213
   7alpha,12alpha-dihydroxy-5beta-cholestan-3-one + H+ + NADPH => 5beta-cholestan-3alpha,7alpha,12alpha-triol + NADP+  (cytosol)
   Genes: AKR1C2 or AKR1C1 or AKR1C3 or AKR1C4
   Evidence: PMID 1591235, 3459552 Closed in the default model.

19. MAR01605, EC 1.14.13.15
   5beta-cholestan-3alpha,7alpha,12alpha-triol + H+ + NADPH + O2 => 5beta-cholestane-3alpha,7alpha,12alpha,26-tetrol + H2O + NADP+  (mitochondria)
   Genes: CYP27A1
   Evidence: PMID 1708392, 2019602, 9660774 Closed in the default model.

20. MAR01609, EC 1.14.13.15
   5beta-cholestane-3alpha,7alpha,12alpha,26-tetrol + NAD+ => 3alpha,7alpha,12alpha-trihydroxy-5beta-cholestan-26-al + H+ + NADH  (mitochondria)
   Genes: CYP27A1 Closed in the default model.

21. MAR01613, EC 1.14.13.15
   3alpha,7alpha,12alpha-trihydroxy-5beta-cholestan-26-al + NADH + O2 => 3alpha,7alpha,12alpha-trihydroxy-5beta-cholestanate + H2O + NAD+  (mitochondria)
   Genes: CYP27A1 Closed in the default model.

22. Aldehyde Dehydrogenase (NAD+), EC 1.2.1.3
   3alpha,7alpha,12alpha-trihydroxy-5beta-cholestanate + 2 H+ + NADH => 3alpha,7alpha,12alpha-trihydroxy-5beta-cholestan-27-al + H2O + NAD+  (mitochondria)
   Genes: ALDH2 or ALDH1B1 or ALDH7A1
   Evidence: PMID 1591235 Closed in the default model.

23. MAR01806, EC 1.14.13.15
   3alpha,7alpha,12alpha-trihydroxy-5beta-cholestan-27-al + H+ + NADH => 5beta-cholestane-3alpha,7alpha,12alpha,27-tetraol + NAD+  (mitochondria)
   Genes: CYP27A1
   Evidence: PMID 9660774 Closed in the default model.

24. MAR01805, EC 1.14.13.-
   5beta-cholestane-3alpha,7alpha,12alpha,27-tetraol + H+ + NADPH + O2 => 5beta-cholestane-3alpha,7alpha,12alpha,27,27-pentaol + H2O + NADP+  (mitochondria)
   Genes: CYP2E1 or CYP27A1
   Evidence: PMID 9210654, 9660774 Closed in the default model.

25. MAR01807, EC 1.14.13.15
   3alpha,7alpha,12alpha-trihydroxy-5beta-cholestan-27-al + H2O => 5beta-cholestane-3alpha,7alpha,12alpha,27,27-pentaol  (mitochondria)
   Genes: CYP27A1
   Evidence: PMID 9210654, 9660774 Closed in the default model.

26. RE2626M
   3alpha,7alpha,12alpha-trihydroxy-5beta-cholestan-27-al + H2O + NADP+ => 3alpha,7alpha,12alpha-trihydroxy-5beta-cholestanate + 2 H+ + NADPH  (mitochondria)
   Genes: CYP27A1
   Evidence: PMID 9210654, 9660774 Closed in the default model.

27. MAR01614, EC 1.14.13.15
   3alpha,7alpha,12alpha-trihydroxy-5beta-cholestan-26-al + NADPH + O2 => 3alpha,7alpha,12alpha-trihydroxy-5beta-cholestanate + H2O + NADP+  (mitochondria)
   Genes: CYP27A1
   Evidence: PMID 1708392, 9660774 Closed in the default model.

28. MAR01610, EC 1.14.13.15
   5beta-cholestane-3alpha,7alpha,12alpha,26-tetrol + NADP+ => 3alpha,7alpha,12alpha-trihydroxy-5beta-cholestan-26-al + H+ + NADPH  (mitochondria)
   Genes: CYP27A1
   Evidence: PMID 1708392, 9660774 Closed in the default model.

29. RE2625M, EC 1.14.13.67
   5beta-cholestane-3alpha,7alpha,12alpha,26-tetrol + NAD+ => 3alpha,7alpha,12alpha-trihydroxy-5beta-cholestan-27-al + H+ + NADH  (mitochondria)
   Genes: CYP27A1
   Evidence: PMID 9660774 Closed in the default model.

30. RE3251M
   5beta-cholestane-3alpha,7alpha,12alpha,26-tetrol + H+ + NADPH + O2 => 5beta-cholestane-3alpha,7alpha,12alpha,27,27-pentaol + H2O + NADP+  (mitochondria)
   Genes: CYP27A1
   Evidence: PMID 9210654, 9660774 Closed in the default model.

31. MAR01624, EC 6.2.1.7
   3alpha,7alpha,12alpha-trihydroxy-5beta-cholestanate + ATP + CoA => 25(R)THCA-CoA + AMP + PPi  (endoplasmic reticulum)
   Genes: SLC27A5 or SLC27A2
   Evidence: PMID 10198260, 3183523, 8301225 Closed in the default model.

32. MAR01625, EC 6.2.1.7
   3alpha,7alpha,12alpha-trihydroxy-5beta-cholestanate + ATP + CoA => 25(R)THCA-CoA + AMP + PPi  (peroxisome)
   Genes: SLC27A5 or SLC27A2 Closed in the default model.

33. MAR01632, EC 5.1.99.4
   25(R)THCA-CoA => 25(S)THCA-CoA  (peroxisome)
   Genes: AMACR
   Evidence: PMID 11864182, 11060344, 10709654, 11060344, 11060344

34. MAR01638, EC 1.3.3.6, 1.17.99.-
   25(S)THCA-CoA + FADH2 + O2 => 3alpha,7alpha,12alpha-trihydroxy-5beta-cholest-24-enoyl-CoA + FAD + 2 H2O  (peroxisome)
   Genes: ACOX3 or ACOX1

35. MAR01642, EC 4.2.1.107
   3alpha,7alpha,12alpha-trihydroxy-5beta-cholest-24-enoyl-CoA + H2O => (24R,25R)3alpha,7alpha,12alpha,24-tetrahydroxy-5beta-cholestanoyl-CoA  (peroxisome)
   Genes: ACAA1 and EHHADH and HSD17B4
   Evidence: PMID 8902629

36. MAR01646, EC 1.1.1.35, 1.1.1.211
   (24R,25R)3alpha,7alpha,12alpha,24-tetrahydroxy-5beta-cholestanoyl-CoA + NAD+ => 3alpha,7alpha,12alpha-trihydroxy-5beta-24-oxocholestanoyl-CoA + H+ + NADH  (peroxisome)
   Genes: ACAA1 and EHHADH and HSD17B4
   Evidence: PMID 11330072

37. MAR01652, EC 2.3.1.176, 2.3.1.16
   3alpha,7alpha,12alpha-trihydroxy-5beta-24-oxocholestanoyl-CoA + CoA => choloyl-CoA + propanoyl-CoA  (peroxisome)
   Genes: ACAA1 or SCP2 or MYO5B
   Evidence: PMID 1121274, 11356164, 6378901

38. MAR01663, EC 3.1.2.27
   choloyl-CoA + H2O => cholate + CoA + H+  (peroxisome)
   Genes: ACOT8
   Evidence: PMID 11454857, 10944470, 10817395, 11673457 Closed in the default model.

39. MAR01667, EC 2.3.1.65
   choloyl-CoA + taurine => CoA + taurocholate  (peroxisome)
   Genes: BAAT
   Evidence: PMID 10884298, 12239217, 12543708, 15026425, 3741411, 6884990

40. Bile Acid Coenzyme A: Amino Acid N-Acyltransferase, EC 2.3.1.65
   choloyl-CoA + glycine => CoA + glycocholate  (peroxisome)
   Genes: BAAT Closed in the default model.

41. Hydroxysteroid (17-Beta) Dehydrogenase 4, EC 3.10.1.1
   3alpha,7alpha,12alpha-trihydroxy-5beta-cholest-24-enoyl-CoA + H+ + NADPH + O2 => 3alpha,7alpha,12alpha-trihydroxy-5beta-24-oxocholestanoyl-CoA + H2O + NADP+  (peroxisome)
   Genes: HSD17B4

42. MAR01639, EC 1.3.3.6, 1.17.99.-
   25(S)THCA-CoA + O2 => 3alpha,7alpha,12alpha-trihydroxy-5beta-cholest-24-enoyl-CoA + H2O2  (peroxisome)
   Genes: ACOX3 or ACOX1
   Evidence: PMID 11356170, 8943006 Closed in the default model.

43. MAR01635, EC 5.1.99.4
   25(R)THCA-CoA => 25(S)THCA-CoA  (mitochondria)
   Genes: AMACR
   Evidence: PMID 11864182, 11060344, 10709654, 11060344, 11060344

44. MAR01637, EC 1.3.3.6, 1.17.99.-
   25(S)THCA-CoA + O2 => 3alpha,7alpha,12alpha-trihydroxy-5beta-cholest-24-enoyl-CoA + H2O2  (mitochondria)
   Genes: ACOX3 or ACOX1
   Evidence: PMID 10709654

45. MAR01653, EC 2.3.1.176, 2.3.1.16
   3alpha,7alpha,12alpha-trihydroxy-5beta-24-oxocholestanoyl-CoA + CoA => choloyl-CoA + propanoyl-CoA  (mitochondria)
   Genes: ACAA1 or SCP2 or MYO5B
   Evidence: PMID 1121274, 11356164, 6378901

46. MAR01662, EC 3.1.2.27
   choloyl-CoA + H2O => cholate + CoA + H+  (mitochondria)
   Genes: ACOT8
   Evidence: PMID 11454857, 10944470, 10817395, 11673457

47. MAR03799, EC 3.1.2.2
   H2O + propanoyl-CoA => CoA + H+ + propanoate  (mitochondria)
   Genes: ACOT7 or ACOT2 or BAAT or ACOT4 or ACOT1 or ACOT6
   Evidence: PMID 11013297, 11013297 Closed in the default model.

48. MAR01659
   ATP [cytosol] + choloyl-CoA [cytosol] + H2O [cytosol] => ADP [cytosol] + choloyl-CoA [peroxisome] + H+ [cytosol] + Pi [cytosol]
   Genes: IDH3G or PDZD4 or ABCD1 or SLC6A8 or PNCK or DUSP9 or SSR4 or SRPK3 or BCAP31 or PLXNB3 or L1CAM
   Evidence: PMID 18619829 Closed in the default model.

49. MAR01660, EC 3.1.2.27
   choloyl-CoA + H2O => cholate + CoA + H+  (cytosol)
   Genes: ACOT8
   Evidence: PMID 10884298 Closed in the default model.

50. MAR01830, EC 1.14.13.17
   cholate + H2O + NADP+ => 3alpha,12alpha-dihydroxy-5beta-cholanate + H+ + NADPH + O2  (cytosol)
   Genes: CYP7A1
   Evidence: PMID 12393855, 11344576

51. MAR01832, EC 6.2.1.7
   3alpha,12alpha-dihydroxy-5beta-cholanate + ATP + CoA <=> AMP + deoxycholoyl-CoA + PPi  (cytosol)
   Genes: SLC27A5 or SLC27A2
   Evidence: PMID 6639941

52. MAR01835, EC 2.3.1.65
   CoA + H+ + taurodeoxycholate <=> deoxycholoyl-CoA + taurine  (cytosol)
   Genes: BAAT
   Evidence: PMID 11980911, 11980911, 10884298

53. MAR10069
   deoxycholoyl-CoA + glycine => CoA + glycodeoxycholate  (cytosol) Closed in the default model.

54. Glycodeoxycholic acid sulfotransferase, EC 2.8.2.14
   glycodeoxycholate + PAPS => H+ + PAP + Glycodeoxycholic acid 3-sulfate  (cytosol)
   Genes: SULT2A1
   Evidence: PMID 16949895, 19131563, 25210150 Closed in the default model.

55. MAR01843, EC 2.8.2.14
   PAPS + taurolithocholate <=> H+ + PAP + sulfotaurolithocholate  (cytosol)
   Genes: SULT2A1

56. MAR01668, EC 2.3.1.65
   choloyl-CoA + taurine => CoA + taurocholate  (cytosol)
   Genes: BAAT
   Evidence: PMID 10884298, 12239217, 12543708, 15026425, 3741411, 6884990 Closed in the default model.

57. Taurocholic acid sulfotransferase, EC 2.8.2.14
   PAPS + taurocholate => H+ + PAP + Taurocholic acid 3-sulfate  (cytosol)
   Genes: SULT2A1
   Evidence: PMID 16949895, 19131563, 25210150 Closed in the default model.

58. MAR01723, EC 2.3.1.65
   chenodeoxycholoyl-CoA + taurine => CoA + taurochenodeoxycholate  (cytosol)
   Genes: BAAT
   Evidence: PMID 12810727, 6884990 Closed in the default model.

59. Taurochenodeoxycholic acid 6alpha-hydroxylase, EC 1.14.13.97
   NADPH + O2 + taurochenodeoxycholate => H2O + NADP+ + Taurohyocholic acid; N-(3alpha,6alpha,7alpha-Trihydroxy-5beta-cholan-24-oyl)taurine  (cytosol)
   Genes: CYP3A4
   Evidence: PMID 10216279, 17263554 Closed in the default model.

60. Taurochenodeoxycholic acid sulfotransferase, EC 2.8.2.14
   PAPS + taurochenodeoxycholate => H+ + PAP + Taurochenodeoxycholic acid 3-sulfate  (cytosol)
   Genes: SULT2A1
   Evidence: PMID 16949895, 19131563, 25210150 Closed in the default model.

61. MAR01841, EC 6.2.1.-, 2.3.1.65
   AMP + H+ + PPi + taurolithocholate <=> ATP + lithocholate + taurine  (cytosol)
   Genes: BAAT
   Evidence: PMID 11980911, 11980911

62. MAR01838, EC 1.14.13.97
   2 H+ + lithocholate + NADPH + O2 => H2O + hyodeoxycholate + NADP+  (cytosol)
   Genes: CYP3A4

63. UDP-Glucuronosyltransferase (UGT) cytosolic (hyodeoxycholic acid), EC 2.4.1.17
   hyodeoxycholate + UDP-glucuronate => H+ + UDP + Hyodeoxycholic acid-24glucuronide, HDCA-24G  (cytosol)
   Genes: UGT2A3 or UGT2A1 or UGT1A3
   Evidence: PMID 10529008, 8244999, 21995321, 23756265

64. UDP-Glucuronosyltransferase (UGT) cytosolic (hyodeoxycholic acid), EC 2.4.1.17
   hyodeoxycholate + UDP-glucuronate => H+ + UDP + Hyodeoxycholic acid-6glucuronide, HDCA-6G  (cytosol)
   Genes: UGT2A3 or UGT2B4 or UGT2B7 or UGT2A1
   Evidence: PMID 10529008, 8244999, 23756265 Closed in the default model.

65. MAR10121, EC 6.2.1.7
   ATP + CoA + hyodeoxycholate => AMP + H+ + PPi + hyodeoxycholoyl-CoA  (cytosol)

66. MAR10122
   H2O + hyodeoxycholoyl-CoA => CoA + hyodeoxycholate  (cytosol) Closed in the default model.

67. MAR10123
   taurine + hyodeoxycholoyl-CoA => CoA + H+ + tauro-hyodeoxycholic acid  (cytosol) Closed in the default model.

68. MAR10124
   glycine + hyodeoxycholoyl-CoA => CoA + H+ + glycohyodeoxycholic acid  (cytosol)

69. MAR01839, EC 1.14.13.95
   H+ + lithocholate + NADPH + O2 => 3alpha,12alpha-dihydroxy-5beta-cholanate + H2O + NADP+  (cytosol)
   Genes: CYP8B1
   Evidence: PMID 11980911 Closed in the default model.

70. MAR01834, EC 3.5.1.24
   3alpha,12alpha-dihydroxy-5beta-cholanate + glycine + H+ => glycodeoxycholate + H2O  (cytosol) Closed in the default model.

71. 3-dehydro-deoxycholic acid formation, EC 1.14.13.97
   3alpha,12alpha-dihydroxy-5beta-cholanate + H+ + NADPH + O2 => 2 H2O + NADP+ + 3-dehydro-Deoxycholate  (cytosol)
   Genes: CYP3A4
   Evidence: PMID 15708356, 17263554 Closed in the default model.

72. UDP-Glucuronosyltransferase (UGT) cytosolic (deoxycholic acid), EC 2.4.1.17
   3alpha,12alpha-dihydroxy-5beta-cholanate + UDP-glucuronate => UDP + Deoxycholic acid-24glucuronide, CDA-24G  (cytosol)
   Genes: UGT2B7 or UGT2A1
   Evidence: PMID 23756265, 21995321 Closed in the default model.

73. UDP-Glucuronosyltransferase (UGT) cytosolic (deoxycholic acid), EC 2.4.1.17
   3alpha,12alpha-dihydroxy-5beta-cholanate + UDP-glucuronate => UDP + Deoxycholic acid-3glucuronide, CDA-3G  (cytosol)
   Genes: UGT2B7 or UGT2A1
   Evidence: PMID 23756265, 21995321 Closed in the default model.

74. Deoxycholic acid sulfotransferase, EC 2.8.2.14
   3alpha,12alpha-dihydroxy-5beta-cholanate + PAPS => H+ + PAP + Deoxycholic acid 3-sulfate  (cytosol)
   Genes: SULT2A1
   Evidence: PMID 16949895, 19131563, 25210150 Closed in the default model.

75. MAR01844, EC 6.2.1.-, 2.3.1.65
   AMP + glycolithocholate + H+ + PPi <=> ATP + glycine + lithocholate  (cytosol)
   Genes: BAAT
   Evidence: PMID 11980911, 11980911

76. MAR01670, EC 2.3.1.65
   choloyl-CoA + glycine => CoA + glycocholate  (cytosol)
   Genes: BAAT
   Evidence: PMID 10884298, 12239217, 12543708, 15026425, 3741411, 6884990

77. Glycocholic acid sulfotransferase, EC 2.8.2.14
   glycocholate + PAPS => H+ + PAP + Glycocholic acid 3-sulfate  (cytosol)
   Genes: SULT2A1
   Evidence: PMID 16949895, 19131563, 25210150 Closed in the default model.

78. MAR01722, EC 2.3.1.65
   chenodeoxycholoyl-CoA + glycine => CoA + glycochenodeoxycholate  (cytosol)
   Genes: BAAT
   Evidence: PMID 12810727, 6884990 Closed in the default model.

79. Glycochenodeoxycholic acid sulfotransferase, EC 2.8.2.14
   glycochenodeoxycholate + PAPS => H+ + PAP + Glycochenodeoxycholic acid 3-sulfate  (cytosol)
   Genes: SULT2A1
   Evidence: PMID 16949895, 19131563, 25210150 Closed in the default model.

80. Formation of Glycoursodeoxycholate
   glycine + Ursodeoxycholyl Coenzyme A => CoA + glycoursodeoxycholate  (cytosol)
   Genes: BAAT
   Evidence: PMID 11344576, 6631218 Closed in the default model.

81. Transport of Bile Acid, Glycoursodeoxycholate, Active Transport
   ATP [cytosol] + glycoursodeoxycholate [cytosol] + H2O [cytosol] => ADP [cytosol] + glycoursodeoxycholate [extracellular] + H+ [cytosol] + Pi [cytosol]
   Genes: ABCB11 or ABCC3 or ABCC11
   Evidence: PMID 19498215

82. Glycoursodeoxycholic acid sulfotransferase, EC 2.8.2.14
   glycoursodeoxycholate + PAPS => H+ + PAP + Glycoursodeoxycholic acid 3-sulfate  (cytosol)
   Genes: SULT2A1
   Evidence: PMID 16949895, 19131563, 25210150 Closed in the default model.

83. MAR10108
   glycine + hyocholoyl-CoA => CoA + H+ + glycohyocholic acid  (cytosol)
   Evidence: PMID 12810727, 6884990

84. MAR10114
   glycine + dehydrocholoyl-CoA => CoA + H+ + glycodehydrocholic acid  (cytosol)
   Evidence: PMID 12810727, 6884990

85. MAR10131
   glycine + ursodeoxycholoyl-CoA => CoA + glycoursodeoxycholate  (cytosol)

86. 3-dehydro-lithocholic acid formation, EC 1.14.13.97
   H+ + lithocholate + NADPH + O2 => 2 H2O + NADP+ + 3-dehydro-Lithocholate  (cytosol)
   Genes: CYP3A4
   Evidence: PMID 15708356, 17263554 Closed in the default model.

87. UDP-Glucuronosyltransferase (UGT) cytosolic (lithocholic acid), EC 2.4.1.17
   lithocholate + UDP-glucuronate => UDP + Lithocholic acid-24glucuronide, CDCA-24G  (cytosol)
   Genes: UGT2A3 or UGT2B7 or UGT2A1 or UGT1A3
   Evidence: PMID 17058234, 23756265, 25210150 Closed in the default model.

88. UDP-Glucuronosyltransferase (UGT) cytosolic (lithocholic acid), EC 2.4.1.17
   lithocholate + UDP-glucuronate => UDP + Lithocholic acid-3glucuronide, CDCA-3G  (cytosol)
   Genes: UGT2A3 or UGT2B7 or UGT2A1
   Evidence: PMID 17058234, 23756265, 25210150, 16749861, 10529008, 21995321 Closed in the default model.

89. Lithocholic acid sulfotransferase, EC 2.8.2.14
   lithocholate + PAPS => H+ + PAP + Lithocholic acid 3-sulfate  (cytosol)
   Genes: SULT2A1
   Evidence: PMID 16949895, 19131563, 25210150 Closed in the default model.

90. Formation of Tauroursodeoxycholate
   taurine + Ursodeoxycholyl Coenzyme A => CoA + tauroursodeoxycholate  (cytosol)
   Genes: BAAT
   Evidence: PMID 11344576, 6631218 Closed in the default model.

91. Transport of Bile Acid, Tauroursodeoxycholate, Active Transport
   ATP [cytosol] + H2O [cytosol] + tauroursodeoxycholate [cytosol] => ADP [cytosol] + H+ [cytosol] + Pi [cytosol] + tauroursodeoxycholate [extracellular]
   Genes: ABCB11 or ABCC3 or ABCC11
   Evidence: PMID 19498215

92. Tauroursodeoxycholic acid sulfotransferase, EC 2.8.2.14
   PAPS + tauroursodeoxycholate => H+ + PAP + Tauroursodeoxycholic acid 3-sulfate  (cytosol)
   Genes: SULT2A1
   Evidence: PMID 16949895, 19131563, 25210150 Closed in the default model.

93. MAR10099
   taurine + omega-muricholoyl-CoA => CoA + H+ + tauro-omega-muricholic acid  (cytosol)
   Evidence: PMID 12810727, 6884990

94. MAR10107
   taurine + hyocholoyl-CoA => CoA + H+ + taurohyocholic acid  (cytosol)
   Evidence: PMID 12810727, 6884990

95. MAR10113
   taurine + dehydrocholoyl-CoA => CoA + H+ + taurodehydrocholic acid  (cytosol)
   Evidence: PMID 12810727, 6884990

96. MAR10130
   taurine + ursodeoxycholoyl-CoA => CoA + tauroursodeoxycholate  (cytosol)

97. 3-dehydrocholic acid formation, EC 1.14.13.97
   cholate + H+ + NADPH + O2 => 2 H2O + NADP+ + 3-Dehydrocholic acid; 3oxo-7alpha,12alpha-Dihydroxy-5beta-cholan-24-oic acid  (cytosol)
   Genes: CYP3A4
   Evidence: PMID 15708356, 17263554 Closed in the default model.

98. UDP-Glucuronosyltransferase (UGT) cytosolic (cholic acid), EC 2.4.1.17
   cholate + UDP-glucuronate => UDP + Cholic acid-24glucuronide, CA-24G  (cytosol)
   Genes: UGT2A1
   Evidence: PMID 10529008, 8244999, 21995321, 23756265 Closed in the default model.

99. Cholic acid sulfotransferase, EC 2.8.2.14
   cholate + PAPS => H+ + PAP + Cholic acid 3-sulfate  (cytosol)
   Genes: SULT2A1
   Evidence: PMID 16949895, 19131563, 25210150 Closed in the default model.

100. MAR01673, EC 1.3.1.3, 1.3.99.6
   7alpha-hydroxycholest-4-en-3-one + H+ + NADPH => 7alpha-hydroxy-5beta-cholestan-3-one + NADP+  (cytosol)
   Genes: AKR1D1
   Evidence: PMID 7508385 Closed in the default model.

101. MAR01676, EC 1.1.1.213, 1.1.1.50
   7alpha-hydroxy-5beta-cholestan-3-one + H+ + NADPH => 5beta-cholestane-3alpha,7alpha-diol + NADP+  (cytosol)
   Genes: AKR1C2 or AKR1C1 or AKR1C3 or AKR1C4
   Evidence: PMID 1554355, 1591235, 3459552 Closed in the default model.

102. MAR01681, EC 1.14.13.15
   5beta-cholestane-3alpha,7alpha-diol + H+ + NADPH + O2 => 5beta-cholestane-3alpha,7alpha,26-triol + H2O + NADP+  (cytosol)
   Genes: CYP27A1
   Evidence: PMID 1708392, 2019602, 9660774 Closed in the default model.

103. RE1826C, EC 1.1.1.1
   5beta-cholestane-3alpha,7alpha-diol + H+ + NADPH + O2 => H2O + NADP+ + 5beta-cholestane-3alpha,7alpha,27-triol  (cytosol)
   Evidence: PMID 11454857 Closed in the default model.

104. RE1804C, EC 1.5.3.11
   NAD+ + 5beta-cholestane-3alpha,7alpha,27-triol => 3alpha,7alpha-dihydroxy-5beta-cholestan-26-al + H+ + NADH  (cytosol)
   Evidence: PMID 9660774 Closed in the default model.

105. MAR01684, EC 1.1.1.1
   3alpha,7alpha-dihydroxy-5beta-cholestan-26-al + H+ + NADH => 5beta-cholestane-3alpha,7alpha,26-triol + NAD+  (cytosol)
   Genes: ADHFE1 or ADH6 or ADH1A or ADH7 or ADH1B or ADH5 or ADH4 or ADH1C
   Evidence: PMID 5487878, 6338006, 6379302 Closed in the default model.

106. MAR01692, EC 1.2.1.3
   3alpha,7alpha-dihydroxy-5beta-cholestan-26-al + H2O + NAD+ => 3alpha,7alpha-dihydroxy-5beta-cholestanate + 2 H+ + NADH  (cytosol)
   Genes: ALDH3A2 or ALDH2 or ALDH1B1 or ALDH9A1 or ALDH7A1
   Evidence: PMID 11182138, 8155713, 9538213 Closed in the default model.

107. MAR01697, EC 6.2.1.28, 6.2.1.7
   3alpha,7alpha-dihydroxy-5beta-cholestanate + ATP + CoA => 25(R)DHCA-CoA + AMP + PPi  (cytosol)
   Genes: SLC27A5 or SLC27A2
   Evidence: PMID 10479480, 10749848, 11980911

108. Propionyl Coenzyme A C2-Trimethyltridecanoyltransferase, EC 2.3.1.154
   25(R)DHCA-CoA + CoA + O2 => chenodeoxycholoyl-CoA + H2O + propanoyl-CoA  (cytosol)
   Evidence: PMID 10706581 Closed in the default model.

109. MAR01718, EC 3.1.2.2
   chenodeoxycholoyl-CoA + H2O => chenodiol + CoA + H+  (cytosol)
   Genes: ACOT7 or ACOT2 or BAAT or ACOT4 or ACOT1 or ACOT6
   Evidence: PMID 11673457, 11454857, 10944470, 10817395 Closed in the default model.

110. MAR01726, EC 6.2.1.7
   AMP + chenodeoxycholoyl-CoA + PPi <=> ATP + chenodiol + CoA  (cytosol)
   Genes: SLC27A5 or SLC27A2
   Evidence: PMID 10749848, 10884298, 15026425, 438652, 6173037

111. MAR01729, EC 2.8.2.14
   chenodiol + PAPS => H+ + PAP + sulfochenodeoxycholate  (cytosol)
   Genes: SULT2A1 Closed in the default model.

112. MAR01730, EC 3.1.6.2
   H2O + sulfochenodeoxycholate => chenodiol + H+ + sulfate  (cytosol)
   Genes: STS
   Evidence: PMID 1606923, 10049998 Closed in the default model.

113. RE1807C, EC 5.3.3.8
   3alpha,7alpha-dihydroxy-5beta-cholestan-26-al + H2O + NADP+ => 3alpha,7alpha-dihydroxy-5beta-cholestanate + 2 H+ + NADPH  (cytosol)
   Evidence: PMID 9660774 Closed in the default model.

114. MAR01678, EC 1.1.1.50
   7alpha-hydroxy-5beta-cholestan-3-one + H+ + NADH => 5beta-cholestane-3alpha,7alpha-diol + NAD+  (cytosol)
   Genes: AKR1C4
   Evidence: PMID 1554355, 1591235, 3459552 Closed in the default model.

115. MAR01682, EC 1.14.13.15
   5beta-cholestane-3alpha,7alpha-diol + H+ + NADPH + O2 => 5beta-cholestane-3alpha,7alpha,26-triol + H2O + NADP+  (mitochondria)
   Genes: CYP27A1
   Evidence: PMID 1708392, 2019602, 9660774 Closed in the default model.

116. MAR01685, EC 1.14.13.15
   5beta-cholestane-3alpha,7alpha,26-triol + NADP+ => 3alpha,7alpha-dihydroxy-5beta-cholestan-26-al + H+ + NADPH  (mitochondria)
   Genes: CYP27A1
   Evidence: PMID 1708392, 9660774 Closed in the default model.

Subsystem: Bile acid biosynthesis